One subsystem of AGORA 1.03 Filifactor alocis ATCC 35896, a genome-scale metabolic model of Filifactor alocis ATCC 35896: 3 reactions and 1 gene.

1. NADH peroxidase
   Hydrogen peroxide + H+ + NADH <-> 2 H2O + NAD+  (cytosol)
   Genes: g.26890.CDS.1202 or g.26890.CDS.1202

2. Carboxylic Acid Dissociation
   CO2 + H2O <-> H+ + Bicarbonate  (cytosol)

3. Inorganic Triphosphatase, EC 3.6.1.25
   H2O + triphosphate(5-) -> H+ + phosphate + Diphosphate  (cytosol)

Subsystem: Miscellaneous